Pathway: Vancomycin resistance - Bacillus sp. Man122
KEGG pathway bacm01502
Organism: Bacillus sp. Man122 (Prokaryotes > Bacteria > Bacilli > Bacillus)
The steps and any description are KEGG's general ones. This genome's genes are matched to them by orthology.
Only part of this genome's gene assignments is listed here.
Class: Human Diseases > Drug resistance: antimicrobial

Vancomycin (VCM) is a glycopeptide antibiotic agent that inhibits the synthesis of peptidolgycan in the production of bacterial cell walls. It is active in most Gram-positive bacteria and acts by binding to the D-Ala-D-Ala C-terminus of pentapeptide, thus blocking the addition of subunits to the peptidoglycan backbone. The resistance to VCM was first described among enterococci in the late 1980s in Europe. Subsequently, vancomycin-resistant enteococci (VRE) have been observed in many countries. The genes encoding resistance are carried on plasmids that can tranfer themselves from cell to cell and on tranponsons that can jump from plamids to the chromosome. Up to now, at least six resistance operon types are characterized, namely VanA, VanB, VanC, VanD, VanE and VanG. The VanA and VanB operons are detected on plasmids or in the chromosome, whereas the rest are found in the chromosome. In addition, Streptomyces, which is non-pathogenic, non-glycopeptide-producing actinomycete, also shows high-level resistance to VCM. In Streptomyces, novel genes (vanK and vanJ) are characterized with no counterparts found in the resistance clusters of pathogenic bacteria. The expression of vancomycin resistance pathway is induced by the VanS-VanR two component system, and D-Ala-D-Lac or D-Ala-D-Ser dipsipeptides are formed in place of D-Ala-D-Ala dipeptide. Thus, VCM cannot bind to pentadepsipeptide[D-Lac] or pentadepsipeptide[D-Ser]. The D-Ala-D-Lac variation shows high levels of resistance to VCM, especially in VanA type, wheras the D-Ala-D-Ser variation shows low levels of resistance. The modified pepidoglycan can interact with cross-linking enzymes (PBPs), thus cell wall is successfully formed.

## Genes
* ldcB (MAK48_10850): zinc D-Ala-D-Ala carboxypeptidase [K07260; EC 3.4.17.14]
